Published model iAbaylyiV4: D-gluconate degradation
Organism: Acinetobacter baylyi ADP1
1 reaction and 1 gene.
The model file names no subsystems; reactions are grouped by the subsystem or pathway that their identifiers have in BiGG, VMH, KEGG or MetaCyc, so a group may be only a fragment of its pathway.

1. gluconokinase
   atp + gluconate <-> 6-phospho-gluconate + adp  (cytosol)
   Genes: ACIAD_RS02480